Pathway: DNA replication - Candidatus Portiera aleyrodidarum MED (Bemisia tabaci)
KEGG pathway paly03030
Organism: Candidatus Portiera aleyrodidarum MED (Bemisia tabaci) (Prokaryotes > Bacteria > other Gammaproteobacteria > Portiera)
The steps and any description are KEGG's general ones. This genome's genes are matched to them by orthology.
Class: Genetic Information Processing > Replication and repair

[Genes]
  O3E_00750: replicative DNA helicase [K02314; EC 5.6.2.3]
  O3E_01020: DNA polymerase III subunit alpha [K02337; EC 2.7.7.7]
